SGB_021 (petemeng/metagenomics-best-practices): PWY-8187
Organism: an organism or community that the file does not name
3 reactions and 2 genes.

1. Carbamoyl-phosphate:L-ornithine carbamoyltransferase, EC 2.1.3.3
   Carbamoylphosphate + Ornithine → Phosphate + H+ + Citrulline  (cytosol)
   Genes: SGB_021__k141_38835_9

2. L-glutamate 5-semialdehyde dehydratase (spontaneous)
   L-Glutamate5-semialdehyde → H2O + H+ + 1-Pyrroline-5-carboxylate  (cytosol)

3. proline oxidase, EC 1.5.5.2
   L-Proline + Ubiquinone-8 → H+ + 1-Pyrroline-5-carboxylate + Ubiquinol-8  (cytosol)
   Genes: SGB_021__k141_15625_26